Various types of N-glycan biosynthesis in Methanolobus psychrophilus R15
Subsystem of Path2Models BMID000000142294, a genome-scale metabolic model of Methanolobus psychrophilus R15. It holds 1 reaction and 1 gene.
The model assigns no subsystems; reactions are grouped by the KEGG pathway of their KEGG reaction, so a group may be only a fragment of its pathway. Arrows are two-way because the pipeline did not curate directions.

1. R05976_c, EC 2.4.99.18
   Dolichyl diphosphate + MNXM9288 <=> Protein asparagine + MNXM9308  (intracellular)
   Genes: Mpsy_2355